One subsystem of BiGGr 562_54032, a genome-scale metabolic model of Escherichia coli (genome 562.54032): 23 reactions and 36 genes.

1. enolase, EC 4.2.1.11
   2-phosphonato-D-glycerate(3-) <-> water + phosphonatoenolpyruvate  (cytosol)
   Genes: HKJMPFOO_02639

2. pyruvate kinase, EC 2.7.1.40
   ADP(3-) + hydron + phosphonatoenolpyruvate -> ATP(4-) + pyruvate  (cytosol)
   Genes: HKJMPFOO_01743 or HKJMPFOO_01553

3. glucose-1-phosphate adenylyltransferase, EC 2.7.7.27
   ATP(4-) + D-glucopyranose 1-phosphate(2-) + hydron -> ADP alpha-D-glucoside(2-) + diphosphate(3-)  (cytosol)
   Genes: HKJMPFOO_03347

4. phosphoenolpyruvate synthase, EC 2.7.9.2
   ATP(4-) + water + pyruvate -> adenosine 5'-monophosphate(2-) + 2 hydron + phosphonatoenolpyruvate + hydrogenphosphate  (cytosol)
   Genes: HKJMPFOO_01581

5. glyceraldehyde-3-phosphate dehydrogenase, EC 1.2.1.12, 1.2.1.59
   glyceraldehyde 3-phosphate(2-) + NAD(1-) + hydrogenphosphate <-> 3-phosphonato-D-glyceroyl phosphate(4-) + hydron + NADH(2-)  (cytosol)
   Genes: GAP

6. phosphoglycerate kinase, EC 2.7.2.3
   3-phosphonato-D-glycerate(3-) + ATP(4-) <-> 3-phosphonato-D-glyceroyl phosphate(4-) + ADP(3-)  (cytosol)
   Genes: HKJMPFOO_02786

7. hexokinase (D-glucose:ATP), EC 2.7.1.1, 2.7.1.2
   ATP(4-) + D-glucopyranose -> ADP(3-) + D-glucopyranose 6-phosphate(2-) + hydron  (cytosol)
   Genes: HKJMPFOO_02288

8. glucose-6-phosphate isomerase, EC 5.3.1.9
   D-glucopyranose 6-phosphate(2-) <-> beta-D-fructofuranose 6-phosphate(2-)  (cytosol)
   Genes: HKJMPFOO_03960

9. fructose 6-phosphate aldolase, EC 4.1.2
   beta-D-fructofuranose 6-phosphate(2-) <-> dihydroxyacetone + glyceraldehyde 3-phosphate(2-)  (cytosol)
   Genes: HKJMPFOO_00708 or HKJMPFOO_03881

10. fructose-bisphosphate aldolase, EC 4.1.2.13
   beta-D-fructofuranose 1,6-bisphosphate(4-) <-> glycerone phosphate(2-) + glyceraldehyde 3-phosphate(2-)  (cytosol)
   Genes: HKJMPFOO_02785 or HKJMPFOO_01996

11. triose-phosphate isomerase, EC 5.3.1.1
   glycerone phosphate(2-) <-> glyceraldehyde 3-phosphate(2-)  (cytosol)
   Genes: HKJMPFOO_03854

12. phosphofructokinase, EC 2.7.1.11
   ATP(4-) + beta-D-fructofuranose 6-phosphate(2-) -> ADP(3-) + beta-D-fructofuranose 1,6-bisphosphate(4-) + hydron  (cytosol)
   Genes: HKJMPFOO_03851 or HKJMPFOO_01602

13. fructose-bisphosphatase, EC 3.1.3.11
   beta-D-fructofuranose 1,6-bisphosphate(4-) + water -> beta-D-fructofuranose 6-phosphate(2-) + hydrogenphosphate  (cytosol)
   Genes: HKJMPFOO_04187 or HKJMPFOO_03860 or HKJMPFOO_02790 or HKJMPFOO_03630

14. glucose-6-phosphate phosphatase, EC 3.1.3.58, 3.1.3.9
   D-glucopyranose 6-phosphate(2-) + water -> D-glucopyranose + hydrogenphosphate  (cytosol)
   Genes: HKJMPFOO_00705 or HKJMPFOO_03760 or HKJMPFOO_02202

15. pyruvate dehydrogenase, EC 1.2.1, 1.2.1.51, 1.2.4.1
   coenzyme A(4-) + NAD(1-) + pyruvate -> acetyl-CoA(4-) + carbon dioxide + NADH(2-)  (cytosol)
   Genes: HKJMPFOO_04437 and HKJMPFOO_04438 and HKJMPFOO_04436

16. Glycogen synthase (ADPGlc)
   ADP alpha-D-glucoside(2-) -> Glycogen + ADP(3-) + hydron  (cytosol)
   Genes: HKJMPFOO_03346

17. Glycogen phosphorylase
   Glycogen + hydrogenphosphate -> D-glucopyranose 1-phosphate(2-)  (cytosol)
   Genes: HKJMPFOO_03345 or HKJMPFOO_03335

18. Glucose-1-phosphatase, EC 3.1.3.10
   D-glucopyranose 1-phosphate(2-) + water -> D-glucopyranose + hydrogenphosphate  (cytosol)
   Genes: HKJMPFOO_02202 or HKJMPFOO_03818 or HKJMPFOO_03630

19. 1,4-alpha-glucan branching enzyme (glycogen -> bglycogen)
   Glycogen -> Branching glycogen  (cytosol)
   Genes: HKJMPFOO_03349

20. Glycogen phosphorylase
   Branching glycogen + hydrogenphosphate -> D-glucopyranose 1-phosphate(2-)  (cytosol)
   Genes: HKJMPFOO_03335 or HKJMPFOO_03345

21. 1,4-alpha-glucan branching enzyme (glycogen -> bglycogen)
   Branching glycogen -> Glycogen  (cytosol)
   Genes: HKJMPFOO_03348

22. Glucose-1-phosphatase, EC 3.1.3.10
   D-glucopyranose 1-phosphate(2-) + water -> D-glucopyranose + hydrogenphosphate  (periplasm)
   Genes: HKJMPFOO_00930 or HKJMPFOO_00268

23. phosphoglycerate mutase, EC 5.4.2.1, 5.4.2.11, 5.4.2.12
   2-phosphonato-D-glycerate(3-) <-> 3-phosphonato-D-glycerate(3-)  (cytosol)
   Genes: HKJMPFOO_00636 or HKJMPFOO_03537

Genes: HKJMPFOO_04187, HKJMPFOO_03860, HKJMPFOO_02790, HKJMPFOO_03630, HKJMPFOO_03347, HKJMPFOO_01743, HKJMPFOO_01553, HKJMPFOO_02202, HKJMPFOO_03818, HKJMPFOO_02639, HKJMPFOO_02785, HKJMPFOO_01996, HKJMPFOO_01581, HKJMPFOO_03960, HKJMPFOO_02786, HKJMPFOO_03346, HKJMPFOO_03345, HKJMPFOO_03335, HKJMPFOO_00708, HKJMPFOO_03881, HKJMPFOO_02288, HKJMPFOO_03349, HKJMPFOO_04437, HKJMPFOO_04438, HKJMPFOO_04436, HKJMPFOO_00705, HKJMPFOO_03760, HKJMPFOO_00930, HKJMPFOO_00268, HKJMPFOO_03851, HKJMPFOO_01602, HKJMPFOO_00636, HKJMPFOO_03537, HKJMPFOO_03854, HKJMPFOO_03348, GAP

Subsystem: Glycolysis/Gluconeogenesis